flavin biosynthesis III (fungi) in an organism or community that the file does not name
Subsystem of output_orthofinder_from_HS (PaulineGHG/aucomana), a genome-scale metabolic model of an organism or community that the file does not name. It holds 7 reactions and 6 genes.

1. 3,4-dihydroxy-2-butanone 4-phosphate synthase
   D-ribulose 5-phosphate -> H+ + formate + 1-deoxy-L-glycero-tetrulose 4-phosphate  (cytosol)
   Genes: c3795

2. 6,7-dimethyl-8-ribityllumazine synthase
   5-amino-6-(D-ribitylamino)uracil + 1-deoxy-L-glycero-tetrulose 4-phosphate -> H+ + 6,7-dimethyl-8-(1-D-ribityl)lumazine + phosphate + 2 H2O  (cytosol)
   Genes: c0525

3. riboflavin synthase, alpha subunit
   H+ + 2 6,7-dimethyl-8-(1-D-ribityl)lumazine -> 5-amino-6-(D-ribitylamino)uracil + riboflavin  (cytosol)
   Genes: c2056

4. riboflavin biosynthesis protein RibF
   riboflavin + ATP -> FMN + ADP + H+  (cytosol)
   Genes: c0029

5. riboflavin biosynthesis protein RibF
   FMN + H+ + ATP <-> FAD + diphosphate  (cytosol)
   Genes: c0029

6. GTP cyclohydrolase II
   3 H2O + GTP -> 2 H+ + diphosphate + 2,5-diamino-6-(5-phospho-D-ribosylamino)pyrimidin-4(3H)-one + formate  (cytosol)
   Genes: c1746

7. 2,5-diamino-6-(5-phosphoribitylamino)pyrimidin-4(3H)-one deaminase
   H+ + 2,5-diamino-6-(5-phospho-D-ribitylamino)pyrimidin-4(3H)-one + H2O -> 5-amino-6-(5-phospho-D-ribitylamino)uracil + ammonium  (cytosol)
   Genes: c0524

Genes: c3795, c0029, c1746, c0525, c2056, c0524